One subsystem of EMBL GEMs endosymbiont of Bathymodiolus septemdierum str Myojin knoll Myojin Knoll, a genome-scale metabolic model of endosymbiont of Bathymodiolus septemdierum str Myojin knoll Myojin Knoll: 21 reactions and 19 genes.
The model file names no subsystems; reactions are grouped by the subsystem or pathway that their identifiers have in BiGG, VMH, KEGG or MetaCyc, so a group may be only a fragment of its pathway.

1. Adenylosuccinate synthase, EC 6.3.4.4
   L-Aspartate + GTP + IMP -> N6-(1,2-Dicarboxyethyl)-AMP + GDP + 2 H+ + Phosphate  (cytosol)
   Genes: WP_066044291.1

2. Adenylsuccinate lyase, EC 4.3.2.2
   N6-(1,2-Dicarboxyethyl)-AMP <-> AMP + Fumarate  (cytosol)
   Genes: WP_066045654.1

3. Adenylosuccinate lyase, EC 4.3.2.2
   (S)-2-[5-Amino-1-(5-phospho-D-ribosyl)imidazole-4-carboxamido]succinate <-> 5-Amino-1-(5-Phospho-D-ribosyl)imidazole-4-carboxamide + Fumarate  (cytosol)
   Genes: WP_066045654.1

4. Phosphoribosylaminoimidazolecarboxamide formyltransferase, EC 2.1.2.3
   10-Formyltetrahydrofolate + 5-Amino-1-(5-Phospho-D-ribosyl)imidazole-4-carboxamide <-> 5-Formamido-1-(5-phospho-D-ribosyl)imidazole-4-carboxamide + 5,6,7,8-Tetrahydrofolate  (cytosol)
   Genes: WP_066042640.1

5. IMP cyclohydrolase, EC 3.5.4.10
   H2O + IMP <-> 5-Formamido-1-(5-phospho-D-ribosyl)imidazole-4-carboxamide  (cytosol)
   Genes: WP_066042640.1

6. Phosphoribosylglycinamide formyltransferase, EC 2.1.2.2
   10-Formyltetrahydrofolate + N1-(5-Phospho-D-ribosyl)glycinamide <-> N2-Formyl-N1-(5-phospho-D-ribosyl)glycinamide + H+ + 5,6,7,8-Tetrahydrofolate  (cytosol)
   Genes: WP_066043269.1

7. Phosphoribosylformylglycinamidine synthase, EC 6.3.5.3
   ATP + N2-Formyl-N1-(5-phospho-D-ribosyl)glycinamide + L-Glutamine + H2O -> ADP + 2-(Formamido)-N1-(5-phospho-D-ribosyl)acetamidine + L-Glutamate + H+ + Phosphate  (cytosol)
   Genes: WP_066044745.1

8. Phosphoribosylaminoimidazole synthase, EC 6.3.3.1
   ATP + 2-(Formamido)-N1-(5-phospho-D-ribosyl)acetamidine -> ADP + 5-amino-1-(5-phospho-D-ribosyl)imidazole + 2 H+ + Phosphate  (cytosol)
   Genes: WP_066043271.1

9. Aspartate carbamoyltransferase, EC 2.1.3.2
   L-Aspartate + Carbamoyl phosphate -> N-Carbamoyl-L-aspartate + H+ + Phosphate  (cytosol)
   Genes: WP_066042366.1

10. Dihydroorotase, EC 3.5.2.3
   (S)-Dihydroorotate + H2O <-> N-Carbamoyl-L-aspartate + H+  (cytosol)
   Genes: WP_066042271.1

11. CTP synthase (glutamine), EC 6.3.4.2
   ATP + L-Glutamine + H2O + UTP -> ADP + CTP + L-Glutamate + 2 H+ + Phosphate  (cytosol)
   Genes: WP_066043662.1

12. Dihydroorotic acid (menaquinone-8)
   (S)-Dihydroorotate + Menaquinone 8 -> Menaquinol 8 + Orotate  (cytosol)
   Genes: WP_066042242.1 and WP_066043214.1

13. Orotate phosphoribosyltransferase, EC 2.4.2.10
   Orotidine 5'-phosphate + Diphosphate <-> Orotate + 5-Phospho-alpha-D-ribose 1-diphosphate  (cytosol)
   Genes: WP_066042633.1

14. Glutamine phosphoribosyldiphosphate amidotransferase, EC 2.4.2.14
   L-Glutamine + H2O + 5-Phospho-alpha-D-ribose 1-diphosphate -> L-Glutamate + Diphosphate + 5-Phospho-beta-D-ribosylamine  (cytosol)
   Genes: WP_066042616.1

15. Phosphoribosylglycinamide synthase, EC 6.3.4.13
   ATP + Glycine + 5-Phospho-beta-D-ribosylamine <-> ADP + N1-(5-Phospho-D-ribosyl)glycinamide + H+ + Phosphate  (cytosol)
   Genes: WP_066042418.1

16. GAR transformylase-T, EC 2.1.2.-
   ATP + Formate + N1-(5-Phospho-D-ribosyl)glycinamide -> ADP + N2-Formyl-N1-(5-phospho-D-ribosyl)glycinamide + H+ + Phosphate  (cytosol)

17. Dihydoorotic acid dehydrogenase  irreversible, EC 1.3.99.11
   (S)-Dihydroorotate + O2 -> Hydrogen peroxide + Orotate  (cytosol)
   Genes: WP_066042242.1 and WP_066043214.1

18. IMP dehydrogenase, EC 1.1.1.205
   H2O + IMP + Nicotinamide adenine dinucleotide -> H+ + Nicotinamide adenine dinucleotide - reduced + Xanthosine 5'-phosphate  (cytosol)
   Genes: WP_066043147.1 or WP_066043774.1

19. GMP synthase, EC 6.3.5.2
   ATP + L-Glutamine + H2O + Xanthosine 5'-phosphate -> AMP + L-Glutamate + GMP + 2 H+ + Diphosphate  (cytosol)
   Genes: WP_066045318.1

20. Orotidine-5'-phosphate decarboxylase, EC 4.1.1.23
   H+ + Orotidine 5'-phosphate -> CO2 + UMP  (cytosol)
   Genes: WP_066044244.1

21. Phosphoribosylaminoimidazolesuccinocarboxamide synthase, EC 6.3.2.6
   5-amino-1-(5-phospho-D-ribosyl)imidazole-4-carboxylate + L-Aspartate + ATP -> (S)-2-[5-Amino-1-(5-phospho-D-ribosyl)imidazole-4-carboxamido]succinate + ADP + H+ + Phosphate  (cytosol)
   Genes: WP_066042296.1

Subsystem: Purine and Pyrimidine Biosynthesis